One subsystem of KBase model GCF_000182745.2, a genome-scale metabolic model of Komagataeibacter medellinensis NBRC 3288: 3 reactions and 3 genes.
The model file names no subsystems; reactions are grouped by the subsystem or pathway that their identifiers have in BiGG, VMH, KEGG or MetaCyc, so a group may be only a fragment of its pathway.

1. 6-Amino-2-oxohexanoate cyclation
   2-Oxo-6-aminocaproate -> H2O + H+ + delta1-Piperideine-2-carboxylate  (cytosol)
   KEGG R04175

2. L-Lysine 2,3-aminomutase, EC 5.4.3.2
   L-Lysine <-> L-beta-Lysine  (cytosol)
   Genes: GLX_RS10880
   KEGG R00461

3. Butanoyl-CoA:(acceptor) 2,3-oxidoreductase, EC 1.3.1.44, 1.3.8.1
   NADH + H+ + Crotonyl-CoA -> NAD + Butyryl-CoA  (cytosol)
   Genes: GLX_RS01235 and GLX_RS11990
   KEGG R01171

Genes: GLX_RS10880, GLX_RS01235, GLX_RS11990

Subsystem: Lysine degradation